A KEGG organism pathway
Organism: Bradyrhizobium japonicum USDA 6 (Prokaryotes > Bacteria > Alphaproteobacteria > Bradyrhizobium)
Genes are placed on KEGG's reference pathway by orthology. The organism may not use every step.
Only part of this genome's gene assignments is listed here.

Reaction sequence 1 (genes listed for only part of it):
1. Ammonia => L-Glutamine. ATP + L-Glutamate + Ammonia <=> ADP + Orthophosphate + L-Glutamine (R00253, EC 6.3.1.2). Catalysed by glutamine synthetase: BJ6T_10970, BJ6T_20770, BJ6T_47380, BJ6T_48760, BJ6T_56300, BJ6T_77720.
2. L-Glutamine => Carbamoyl phosphate. 2 ATP + L-Glutamine + HCO3- + H2O <=> 2 ADP + Orthophosphate + L-Glutamate + Carbamoyl phosphate (R00575, EC 6.3.5.5). Catalysed by carbamoyl-phosphate synthase large subunit: BJ6T_19350; carbamoyl-phosphate synthase small subunit: BJ6T_19410.
3. Carbamoyl phosphate => L-Citrulline. Reaction R01398.
4. L-Citrulline => N-(L-Arginino)succinate. ATP + L-Citrulline + L-Aspartate <=> AMP + Diphosphate + N-(L-Arginino)succinate (R01954, EC 6.3.4.5). Catalysed by argininosuccinate synthase: BJ6T_04950.
5. N-(L-Arginino)succinate => L-Arginine. N-(L-Arginino)succinate <=> Fumarate + L-Arginine (R01086, EC 4.3.2.1). Catalysed by argininosuccinate lyase: BJ6T_14850.
6. L-Arginine => CO2 + Ammonia. Reaction R13308.

Further reactions:
- N-Acetyl-L-citrulline => L-Citrulline. N-Acetyl-L-citrulline + H2O <=> Acetate + L-Citrulline (R09107, EC 3.5.1.16). Catalysed by acetylornithine deacetylase: BJ6T_56450.
- N-Acetylornithine => L-Ornithine. N-Acetylornithine + H2O <=> Acetate + L-Ornithine (R00669, EC 3.5.1.16). Catalysed by acetylornithine deacetylase: BJ6T_56450.
- L-Arginine => L-Ornithine + Urea. L-Arginine + H2O <=> L-Ornithine + Urea (R00551, EC 3.5.3.1). Catalysed by arginase: BJ6T_35810.
- L-Glutamate <=> Ammonia. L-Glutamate + NAD+ + H2O <=> 2-Oxoglutarate + Ammonia + NADH + H+ (R00243, EC 1.4.1.2). Catalysed by glutamate dehydrogenase: BJ6T_12330.
- L-Glutamine => Ammonia. L-Glutamine + H2O <=> L-Glutamate + Ammonia (R00256, EC 3.5.1.2, 6.3.5.5). Catalysed by glutaminase: BJ6T_32830, BJ6T_59050; carbamoyl-phosphate synthase large subunit: BJ6T_19350; carbamoyl-phosphate synthase small subunit: BJ6T_19410; phosphoribosylformylglycinamidine synthase subunit PurQ / glutaminase: BJ6T_40020.
- Urea => Ammonia + HCO3-. Urea + 2 H2O <=> HCO3- + 2 Ammonia (R13420, EC 3.5.1.5). Catalysed by urease subunit alpha: BJ6T_83890, BJ6T_85170; urease subunit beta: BJ6T_83910, BJ6T_85180; urease subunit gamma: BJ6T_83920, BJ6T_85200.
- 2-Oxoglutarate => L-Glutamate. L-Aspartate + 2-Oxoglutarate <=> Oxaloacetate + L-Glutamate (R00355, EC 2.6.1.1). Catalysed by aspartate aminotransferase: BJ6T_18880, BJ6T_25950.

Name of this pathway: Arginine biosynthesis - Bradyrhizobium japonicum USDA 6
KEGG pathway bju00220
Class: Metabolism > Amino acid metabolism

Modules complete in this genome:
- Ornithine biosynthesis, glutamate => ornithine (M00028)
